Pathway: Microbial metabolism in diverse environments - Pseudomonas psychrophila (part 1 of 3)
KEGG pathway ppsh01120
Organism: Pseudomonas psychrophila (Prokaryotes > Bacteria > other Gammaproteobacteria > Pseudomonas)
Genes are placed on KEGG's reference pathway by orthology. The organism may not use every step.
Class: Pathway map

Pentose phosphate pathway (Pentose phosphate cycle) (module M00004, complete in this genome)
(1) beta-D-Glucose 6-phosphate <=> D-Glucono-1,5-lactone 6-phosphate. beta-D-Glucose 6-phosphate + NADP+ <=> D-Glucono-1,5-lactone 6-phosphate + NADPH + H+ (R02736, EC 1.1.1.363, 1.1.1.49). Catalysed by glucose-6-phosphate 1-dehydrogenase: G5J76_19590, zwf (G5J76_21140). Alternatively: beta-D-Glucose 6-phosphate + NAD+ <=> D-Glucono-1,5-lactone 6-phosphate + NADH + H+ (R10907, EC 1.1.1.363). Catalysed by glucose-6-phosphate 1-dehydrogenase: G5J76_19590, zwf.
(2) D-Glucono-1,5-lactone 6-phosphate <=> 6-Phospho-D-gluconate. D-Glucono-1,5-lactone 6-phosphate + H2O <=> 6-Phospho-D-gluconate (R02035, EC 3.1.1.31). Catalysed by 6-phosphogluconolactonase: pgl (G5J76_21135); 6-phosphogluconolactonase: G5J76_13220.
(3) 6-Phospho-D-gluconate <=> D-Ribulose 5-phosphate. 6-Phospho-D-gluconate + NADP+ <=> D-Ribulose 5-phosphate + CO2 + NADPH + H+ (R01528, EC 1.1.1.44). Catalysed by 6-phosphogluconate dehydrogenase: gnd (G5J76_19595). Alternatively: 6-Phospho-D-gluconate + NAD+ <=> D-Ribulose 5-phosphate + CO2 + NADH + H+ (R10221, EC 1.1.1.343). Catalysed by 6-phosphogluconate dehydrogenase: gnd.
(4) D-Ribulose 5-phosphate <=> D-Xylulose 5-phosphate (R01529, EC 5.1.3.1). Catalysed by ribulose-phosphate 3-epimerase: rpe (G5J76_05255).
(5) From the product of step 3: D-Ribulose 5-phosphate <=> D-Ribose 5-phosphate. D-Ribose 5-phosphate <=> D-Ribulose 5-phosphate (R01056, EC 5.3.1.6). Catalysed by ribose 5-phosphate isomerase A: rpiA (G5J76_04115).
(6) D-Ribose 5-phosphate + D-Xylulose 5-phosphate <=> Sedoheptulose 7-phosphate + D-Glyceraldehyde 3-phosphate. Sedoheptulose 7-phosphate + D-Glyceraldehyde 3-phosphate <=> D-Ribose 5-phosphate + D-Xylulose 5-phosphate (R01641, EC 2.2.1.1). Catalysed by transketolase: tkt (G5J76_04625).
(7) Sedoheptulose 7-phosphate + D-Glyceraldehyde 3-phosphate <=> D-Erythrose 4-phosphate + D-Fructose 6-phosphate (R08575, EC 2.2.1.2). Catalysed by transaldolase: tal (G5J76_12520).
(8) D-Erythrose 4-phosphate + D-Xylulose 5-phosphate <=> D-Fructose 6-phosphate + D-Glyceraldehyde 3-phosphate. D-Fructose 6-phosphate + D-Glyceraldehyde 3-phosphate <=> D-Erythrose 4-phosphate + D-Xylulose 5-phosphate (R01067, EC 2.2.1.1). Catalysed by transketolase: tkt.
(9) D-Fructose 6-phosphate <=> alpha-D-Glucose 6-phosphate. alpha-D-Glucose 6-phosphate <=> D-Fructose 6-phosphate (R13199, EC 5.3.1.9). Catalysed by glucose-6-phosphate isomerase: pgi (G5J76_23370).
(10) alpha-D-Glucose 6-phosphate <=> beta-D-Glucose 6-phosphate (R02739, EC 5.1.3.15, 5.3.1.9). Catalysed by glucose-6-phosphate 1-epimerase: G5J76_02635; glucose-6-phosphate isomerase: pgi.

Lysine degradation, bacteria, L-lysine => glutarate => succinate/acetyl-CoA (module M00957, complete in this genome)
(1) L-Lysine <=> 5-Aminopentanamide. L-Lysine + Oxygen <=> 5-Aminopentanamide + CO2 + H2O (R00449, EC 1.13.12.2). Catalysed by lysine 2-monooxygenase: G5J76_05060.
(2) 5-Aminopentanamide <=> 5-Aminopentanoate. 5-Aminopentanamide + H2O <=> 5-Aminopentanoate + Ammonia (R02273, EC 3.5.1.30). Catalysed by 5-aminopentanamidase: G5J76_05055.
(3) 5-Aminopentanoate <=> 5-Oxopentanoate. 5-Aminopentanoate + 2-Oxoglutarate <=> 5-Oxopentanoate + L-Glutamate (R02274, EC 2.6.1.48). Catalysed by 5-aminovalerate/4-aminobutyrate aminotransferase: gabT (G5J76_02320).
(4) 5-Oxopentanoate <=> Glutarate. 5-Oxopentanoate + NAD+ + H2O <=> Glutarate + NADH + H+ (R02401, EC 1.2.1.20). Catalysed by succinate-semialdehyde dehydrogenase / glutarate-semialdehyde dehydrogenase: gabD (G5J76_02325).
(5) Glutarate + 2-Oxoglutarate <=> (S)-2-Hydroxyglutarate + Succinate. Reaction R12216. No gene is listed for this step.
(6) (S)-2-Hydroxyglutarate <=> 2-Oxoglutarate. Reaction R12217. No gene is listed for this step.
(7) From the product of step 4: Glutarate <=> Glutaryl-CoA. Glutarate + Succinyl-CoA <=> Glutaryl-CoA + Succinate (R13035, EC 2.8.3.-). Catalysed by glutaryl-CoA transferase: G5J76_02535.
(8) Glutaryl-CoA <=> Crotonoyl-CoA. Glutaryl-CoA + Electron-transferring flavoprotein <=> Crotonoyl-CoA + Reduced electron-transferring flavoprotein + CO2 (R02488, EC 1.3.8.6). Catalysed by glutaryl-CoA dehydrogenase: G5J76_02540.
(9) Crotonoyl-CoA <=> (S)-3-Hydroxybutanoyl-CoA. (S)-3-Hydroxybutanoyl-CoA <=> Crotonoyl-CoA + H2O (R03026, EC 4.2.1.17). Catalysed by enoyl-CoA hydratase: G5J76_13550, G5J76_13630; 3-hydroxyacyl-CoA dehydrogenase / enoyl-CoA hydratase / 3-hydroxybutyryl-CoA epimerase / enoyl-CoA isomerase: fadB (G5J76_10410).
(10) (S)-3-Hydroxybutanoyl-CoA <=> Acetoacetyl-CoA. (S)-3-Hydroxybutanoyl-CoA + NAD+ <=> Acetoacetyl-CoA + NADH + H+ (R01975, EC 1.1.1.35). Catalysed by 3-hydroxyacyl-CoA dehydrogenase / enoyl-CoA hydratase / 3-hydroxybutyryl-CoA epimerase / enoyl-CoA isomerase: fadB.
(11) Acetoacetyl-CoA <=> Acetyl-CoA. 2 Acetyl-CoA <=> CoA + Acetoacetyl-CoA (R00238, EC 2.3.1.16, 2.3.1.9). Catalysed by acetyl-CoA C-acetyltransferase: G5J76_00145, G5J76_12710, G5J76_12785, G5J76_13620, G5J76_17035, G5J76_23380; acetyl-CoA acyltransferase: G5J76_12710, fadA (G5J76_10415), G5J76_12690.

Benzoate degradation, benzoate => catechol / methylbenzoate => methylcatechol (module M00551, complete in this genome)
(1) Benzoate <=> (1R,6S)-1,6-Dihydroxycyclohexa-2,4-diene-1-carboxylate. Benzoate + NADH + H+ + Oxygen <=> (1R,6S)-1,6-Dihydroxycyclohexa-2,4-diene-1-carboxylate + NAD+ (R05621, EC 1.14.12.10). Catalysed by benzoate/toluate 1,2-dioxygenase subunit alpha: benA (G5J76_17170); benzoate/toluate 1,2-dioxygenase subunit beta: benB (G5J76_17165); benzoate/toluate 1,2-dioxygenase reductase component: G5J76_17160.
(2) (1R,6S)-1,6-Dihydroxycyclohexa-2,4-diene-1-carboxylate <=> Catechol. (1R,6S)-1,6-Dihydroxycyclohexa-2,4-diene-1-carboxylate + NAD+ <=> Catechol + NADH + CO2 + H+ (R00813, EC 1.3.1.25). Catalysed by dihydroxycyclohexadiene carboxylate dehydrogenase: G5J76_17155.
(3) New starting compound: Toluate <=> cis-1,2-Dihydroxy-4-methylcyclohexa-3,5-diene-1-carboxylate. Toluate + Oxygen + NADH + H+ <=> cis-1,2-Dihydroxy-4-methylcyclohexa-3,5-diene-1-carboxylate + NAD+ (R05290, EC 1.14.12.-). Catalysed by benzoate/toluate 1,2-dioxygenase subunit alpha: benA; benzoate/toluate 1,2-dioxygenase subunit beta: benB; benzoate/toluate 1,2-dioxygenase reductase component: G5J76_17160.
(4) cis-1,2-Dihydroxy-4-methylcyclohexa-3,5-diene-1-carboxylate <=> 4-Methylcatechol. cis-1,2-Dihydroxy-4-methylcyclohexa-3,5-diene-1-carboxylate + NAD+ <=> 4-Methylcatechol + CO2 + NADH + H+ (R05292, EC 1.3.1.67). Catalysed by dihydroxycyclohexadiene carboxylate dehydrogenase: G5J76_17155.
(5) New starting compound: o-Toluate <=> 1,2-Dihydroxy-6-methylcyclohexa-3,5-dienecarboxylate. o-Toluate + Oxygen + NADH + H+ <=> 1,2-Dihydroxy-6-methylcyclohexa-3,5-dienecarboxylate + NAD+ (R05428, EC 1.14.12.-). Catalysed by benzoate/toluate 1,2-dioxygenase subunit alpha: benA; benzoate/toluate 1,2-dioxygenase subunit beta: benB; benzoate/toluate 1,2-dioxygenase reductase component: G5J76_17160.
(6) 1,2-Dihydroxy-6-methylcyclohexa-3,5-dienecarboxylate <=> 2,3-Dihydroxytoluene. 1,2-Dihydroxy-6-methylcyclohexa-3,5-dienecarboxylate + NAD+ <=> 2,3-Dihydroxytoluene + NADH + CO2 + H+ (R05314, EC 1.3.1.68). Catalysed by dihydroxycyclohexadiene carboxylate dehydrogenase: G5J76_17155.
(7) New starting compound: m-Methylbenzoate <=> 1,6-Dihydroxy-5-methylcyclohexa-2,4-dienecarboxylate. m-Methylbenzoate + NADH + Oxygen + H+ <=> 1,6-Dihydroxy-5-methylcyclohexa-2,4-dienecarboxylate + NAD+ (R05665, EC 1.14.12.-). Catalysed by benzoate/toluate 1,2-dioxygenase subunit alpha: benA; benzoate/toluate 1,2-dioxygenase subunit beta: benB; benzoate/toluate 1,2-dioxygenase reductase component: G5J76_17160.
(8) 1,6-Dihydroxy-5-methylcyclohexa-2,4-dienecarboxylate <=> 2,3-Dihydroxytoluene. 1,6-Dihydroxy-5-methylcyclohexa-2,4-dienecarboxylate + NAD+ <=> 2,3-Dihydroxytoluene + CO2 + NADH + H+ (R05309, EC 1.3.1.-). Catalysed by dihydroxycyclohexadiene carboxylate dehydrogenase: G5J76_17155.

Methylcitrate cycle (module M00982, complete in this genome)
(1) Oxaloacetate + Propanoyl-CoA <=> 2-Methylcitrate. 2-Methylcitrate + CoA <=> Propanoyl-CoA + Oxaloacetate + H2O (R00931, EC 2.3.3.5). Catalysed by 2-methylcitrate synthase: prpC (G5J76_08890).
(2) 2-Methylcitrate <=> 2-Methyl-trans-aconitate. 2-Methylcitrate <=> 2-Methyl-trans-aconitate + H2O (R11263, EC 4.2.1.117). Catalysed by 2-methylcitrate dehydratase (2-methyl-trans-aconitate forming): acnD (G5J76_08895).
(3) 2-Methyl-trans-aconitate <=> (Z)-But-2-ene-1,2,3-tricarboxylate (R11264, EC 5.3.3.-). Catalysed by 2-methylaconitate isomerase: prpF (G5J76_08900).
- Alternative to steps 2-3: 2-Methylcitrate <=> (Z)-But-2-ene-1,2,3-tricarboxylate. 2-Methylcitrate <=> (Z)-But-2-ene-1,2,3-tricarboxylate + H2O (R04424, EC 4.2.1.79). Catalysed by 2-methylcitrate dehydratase: prpD (G5J76_08905).
(4) (Z)-But-2-ene-1,2,3-tricarboxylate <=> (2S,3R)-3-Hydroxybutane-1,2,3-tricarboxylate. (2S,3R)-3-Hydroxybutane-1,2,3-tricarboxylate <=> (Z)-But-2-ene-1,2,3-tricarboxylate + H2O (R04425, EC 4.2.1.99). Catalysed by aconitate hydratase 2 / 2-methylisocitrate dehydratase: acnB (G5J76_20070); aconitate hydratase A / 2-methylisocitrate dehydratase: acnA (G5J76_11860).
(5) (2S,3R)-3-Hydroxybutane-1,2,3-tricarboxylate <=> Succinate. (2S,3R)-3-Hydroxybutane-1,2,3-tricarboxylate <=> Pyruvate + Succinate (R00409, EC 4.1.3.30). Catalysed by isocitrate/methylisocitrate lyase: aceA (G5J76_11310); methylisocitrate lyase: prpB (G5J76_08885).
(6) Succinate <=> Fumarate. Quinone + Succinate <=> Hydroquinone + Fumarate (R02164, EC 1.3.5.1). Catalysed by succinate dehydrogenase flavoprotein subunit: G5J76_11115; succinate dehydrogenase iron-sulfur subunit: G5J76_11120; succinate dehydrogenase cytochrome b subunit: sdhC (G5J76_11105); succinate dehydrogenase membrane anchor subunit: sdhD (G5J76_11110).
(7) Fumarate <=> (S)-Malate. (S)-Malate <=> Fumarate + H2O (R01082, EC 4.2.1.2). Catalysed by fumarate hydratase, class I: G5J76_20450; fumarate hydratase, class II: G5J76_11470, G5J76_22695.
(8) (S)-Malate <=> Oxaloacetate. (S)-Malate + Quinone <=> Oxaloacetate + Hydroquinone (R00361, EC 1.1.5.4). Catalysed by malate dehydrogenase (quinone): mqo (G5J76_06800), mqo (G5J76_17460).

Trans-cinnamate degradation, trans-cinnamate => acetyl-CoA (module M00545, complete in this genome)
(1) trans-Cinnamate <=> cis-3-(3-Carboxyethenyl)-3,5-cyclohexadiene-1,2-diol. Reaction R06783. No gene is listed for this step.
(2) cis-3-(3-Carboxyethenyl)-3,5-cyclohexadiene-1,2-diol <=> trans-2,3-Dihydroxycinnamate. Reaction R06785. No gene is listed for this step.
(3) From the substrate of step 1: trans-Cinnamate => trans-3-Hydroxycinnamate. Reaction R06781. No gene is listed for this step.
(4) trans-3-Hydroxycinnamate <=> trans-2,3-Dihydroxycinnamate. trans-3-Hydroxycinnamate + Oxygen + NADH + H+ <=> trans-2,3-Dihydroxycinnamate + H2O + NAD+ (R06787, EC 1.14.13.127). Catalysed by 3-(3-hydroxy-phenyl)propionate hydroxylase: G5J76_17835.
(5) trans-2,3-Dihydroxycinnamate <=> 2-Hydroxy-6-ketononatrienedioate. trans-2,3-Dihydroxycinnamate + Oxygen <=> 2-Hydroxy-6-ketononatrienedioate (R06788, EC 1.13.11.16). Catalysed by 2,3-dihydroxyphenylpropionate 1,2-dioxygenase: mhpB (G5J76_17840).
(6) 2-Hydroxy-6-ketononatrienedioate <=> 2-Hydroxy-2,4-pentadienoate. 2-Hydroxy-6-ketononatrienedioate + H2O <=> 2-Hydroxy-2,4-pentadienoate + Fumarate (R06789, EC 3.7.1.14). Catalysed by 2-hydroxy-6-oxonona-2,4-dienedioate hydrolase: G5J76_17845.
(7) 2-Hydroxy-2,4-pentadienoate <=> 4-Hydroxy-2-oxopentanoate. 2-Hydroxy-2,4-pentadienoate + H2O <=> 4-Hydroxy-2-oxopentanoate (R02601, EC 4.2.1.80). Catalysed by 2-keto-4-pentenoate hydratase: mhpD (G5J76_17850); 2-oxopent-4-enoate/cis-2-oxohex-4-enoate hydratase: G5J76_13490.
(8) 4-Hydroxy-2-oxopentanoate <=> Acetaldehyde. Acetaldehyde + Pyruvate <=> 4-Hydroxy-2-oxopentanoate (R00750, EC 4.1.3.39). Catalysed by 4-hydroxy 2-oxovalerate aldolase: dmpG (G5J76_17860); 4-hydroxy-2-oxovalerate/4-hydroxy-2-oxohexanoate aldolase: dmpG (G5J76_13480).
(9) Acetaldehyde <=> Acetyl-CoA. Acetaldehyde + CoA + NAD+ <=> Acetyl-CoA + NADH + H+ (R00228, EC 1.2.1.10). Catalysed by acetaldehyde dehydrogenase: G5J76_17855; acetaldehyde/propanal dehydrogenase: G5J76_13485.

Entner-Doudoroff pathway, glucose-6P => glyceraldehyde-3P + pyruvate (module M00008, complete in this genome)
(1) beta-D-Glucose 6-phosphate <=> D-Glucono-1,5-lactone 6-phosphate. Reaction R02736 (G5J76_19590, zwf), as in step 1 of module M00004.
(2) D-Glucono-1,5-lactone 6-phosphate <=> 6-Phospho-D-gluconate. Reaction R02035 (pgl, G5J76_13220), as in step 2 of module M00004.
(3) 6-Phospho-D-gluconate <=> 2-Dehydro-3-deoxy-6-phospho-D-gluconate. 6-Phospho-D-gluconate <=> 2-Dehydro-3-deoxy-6-phospho-D-gluconate + H2O (R02036, EC 4.2.1.12). Catalysed by phosphogluconate dehydratase: G5J76_21220.
(4) 2-Dehydro-3-deoxy-6-phospho-D-gluconate <=> D-Glyceraldehyde 3-phosphate + Pyruvate (R05605, EC 4.1.2.14). Catalysed by 2-dehydro-3-deoxyphosphogluconate aldolase / (4S)-4-hydroxy-2-oxoglutarate aldolase: G5J76_21130.

Assimilatory sulfate reduction, sulfate => H2S (module M00176, complete in this genome)
(1) Sulfate <=> Adenylyl sulfate. ATP + Sulfate <=> Diphosphate + Adenylyl sulfate (R00529, EC 2.7.7.4). Catalysed by bifunctional enzyme CysN/CysC: cysN (G5J76_22560); sulfate adenylyltransferase subunit 2: cysD (G5J76_22565).
(2) Adenylyl sulfate <=> 3'-Phosphoadenylyl sulfate. ATP + Adenylyl sulfate <=> ADP + 3'-Phosphoadenylyl sulfate (R00509, EC 2.7.1.25). Catalysed by bifunctional enzyme CysN/CysC: cysN.
(3) 3'-Phosphoadenylyl sulfate <=> Sulfite. Thioredoxin + 3'-Phosphoadenylyl sulfate <=> Thioredoxin disulfide + Sulfite + Adenosine 3',5'-bisphosphate (R02021, EC 1.8.4.8). Catalysed by phosphoadenosine phosphosulfate reductase: G5J76_08855.
(4) Sulfite <=> Hydrogen sulfide. Hydrogen sulfide + 3 NADP+ + 3 H2O <=> Sulfite + 3 NADPH + 3 H+ (R00858, EC 1.8.1.2). Catalysed by sulfite reductase (NADPH) flavoprotein alpha-component: G5J76_06650; sulfite reductase (NADPH) hemoprotein beta-component: G5J76_14030.

Catechol ortho-cleavage, catechol => 3-oxoadipate (module M00568, complete in this genome)
(1) Catechol <=> cis,cis-Muconate. Catechol + Oxygen <=> cis,cis-Muconate (R00817, EC 1.13.11.1). Catalysed by catechol 1,2-dioxygenase: catA (G5J76_17140).
(2) cis,cis-Muconate <=> (S)-5-Oxo-2,5-dihydrofuran-2-acetate (R06989, EC 5.5.1.1). Catalysed by muconate cycloisomerase: G5J76_17150.
(3) (S)-5-Oxo-2,5-dihydrofuran-2-acetate <=> 2-Oxo-2,3-dihydrofuran-5-acetate (R06990, EC 5.3.3.4). Catalysed by muconolactone D-isomerase: catC (G5J76_17145).
(4) 2-Oxo-2,3-dihydrofuran-5-acetate <=> 3-Oxoadipate. 2-Oxo-2,3-dihydrofuran-5-acetate + H2O <=> 3-Oxoadipate (R02991, EC 3.1.1.24). Catalysed by 3-oxoadipate enol-lactonase: pcaD (G5J76_08150).

Assimilatory nitrate reduction, nitrate => ammonia (module M00531, complete in this genome)
(1) Nitrate <=> Nitrite. Nitrite + Acceptor + H2O <=> Nitrate + Reduced acceptor (R00798, EC 1.7.99.-). Catalysed by assimilatory nitrate reductase catalytic subunit: G5J76_23795.
(2) Nitrite <=> Ammonia. Ammonia + 3 NAD+ + 2 H2O <=> Nitrite + 3 NADH + 3 H+ (R00787, EC 1.7.1.15, 1.7.1.4). Catalysed by nitrite reductase (NADH) small subunit: G5J76_09105; nitrite reductase [NAD(P)H] small subunit: nirD (G5J76_23790); nitrite reductase [NAD(P)H] large subunit: G5J76_23785. Alternatively: Ammonia + 3 NADP+ + 2 H2O <=> Nitrite + 3 NADPH + 3 H+ (R00789, EC 1.7.1.4). Catalysed by nitrite reductase [NAD(P)H] small subunit: nirD; nitrite reductase [NAD(P)H] large subunit: G5J76_23785.

Reductive pentose phosphate cycle (Calvin cycle) (module M00165, partly present)
(1) CO2 + D-Ribulose 1,5-bisphosphate <=> 3-Phospho-D-glycerate. Reaction R00024. No gene is listed for this step.
(2) 3-Phospho-D-glycerate <=> 3-Phospho-D-glyceroyl phosphate. ATP + 3-Phospho-D-glycerate <=> ADP + 3-Phospho-D-glyceroyl phosphate (R01512, EC 2.7.2.3). Catalysed by phosphoglycerate kinase: G5J76_04635.
(3) 3-Phospho-D-glyceroyl phosphate <=> D-Glyceraldehyde 3-phosphate. D-Glyceraldehyde 3-phosphate + Orthophosphate + NAD+ <=> 3-Phospho-D-glyceroyl phosphate + NADH + H+ (R01061, EC 1.2.1.12). Catalysed by glyceraldehyde 3-phosphate dehydrogenase (phosphorylating): G5J76_10470, gap (G5J76_21225).
(4) D-Glyceraldehyde 3-phosphate <=> Glycerone phosphate (R01015, EC 5.3.1.1). Catalysed by triosephosphate isomerase (TIM): G5J76_23450.
(5) D-Glyceraldehyde 3-phosphate + Glycerone phosphate <=> D-Fructose 1,6-bisphosphate. D-Fructose 1,6-bisphosphate <=> Glycerone phosphate + D-Glyceraldehyde 3-phosphate (R01068, EC 4.1.2.13). Catalysed by fructose-bisphosphate aldolase, class II: fba (G5J76_04645).
(6) D-Fructose 1,6-bisphosphate <=> D-Fructose 6-phosphate. D-Fructose 1,6-bisphosphate + H2O <=> D-Fructose 6-phosphate + Orthophosphate (R00762, EC 3.1.3.11). Catalysed by fructose-1,6-bisphosphatase I: G5J76_01640.
(7) D-Fructose 6-phosphate + D-Glyceraldehyde 3-phosphate <=> D-Erythrose 4-phosphate + D-Xylulose 5-phosphate. Reaction R01067 (tkt), as in step 8 of module M00004.
(8) D-Erythrose 4-phosphate + Glycerone phosphate <=> Sedoheptulose 1,7-bisphosphate. Sedoheptulose 1,7-bisphosphate <=> Glycerone phosphate + D-Erythrose 4-phosphate (R01829, EC 4.1.2.13). Catalysed by fructose-bisphosphate aldolase, class II: fba.
(9) From the product of step 7: D-Erythrose 4-phosphate + D-Fructose 6-phosphate <=> Sedoheptulose 7-phosphate + D-Glyceraldehyde 3-phosphate. Reaction R08575 (tal), as in step 7 of module M00004.
(10) From the product of step 8: Sedoheptulose 1,7-bisphosphate <=> Sedoheptulose 7-phosphate. Reaction R01845. No gene is listed for this step.
(11) Sedoheptulose 7-phosphate + D-Glyceraldehyde 3-phosphate <=> D-Ribose 5-phosphate + D-Xylulose 5-phosphate. Reaction R01641 (tkt), as in step 6 of module M00004.
(12) D-Ribose 5-phosphate <=> D-Ribulose 5-phosphate. Reaction R01056 (rpiA), as in step 5 of module M00004.
(13) From the product of step 11: D-Xylulose 5-phosphate <=> D-Ribulose 5-phosphate. Reaction R01529 (rpe), as in step 4 of module M00004.
(14) D-Ribulose 5-phosphate <=> D-Ribulose 1,5-bisphosphate. Reaction R01523. No gene is listed for this step.

Reductive citrate cycle (Arnon-Buchanan cycle) (module M00173, partly present)
(1) Acetyl-CoA <=> Pyruvate. Reaction R01196 or R10866. No gene is listed for this step.
(2) Pyruvate <=> Phosphoenolpyruvate. ATP + Pyruvate + H2O <=> AMP + Phosphoenolpyruvate + Orthophosphate (R00199, EC 2.7.9.2). Catalysed by pyruvate, water dikinase: ppsA (G5J76_08915).
(3) Phosphoenolpyruvate <=> Oxaloacetate. Orthophosphate + Oxaloacetate <=> H2O + Phosphoenolpyruvate + CO2 (R00345, EC 4.1.1.31). Catalysed by phosphoenolpyruvate carboxylase: ppc (G5J76_21790).
- Alternative to steps 2-3: Pyruvate <=> Oxaloacetate. ATP + Pyruvate + HCO3- <=> ADP + Orthophosphate + Oxaloacetate (R00344, EC 6.4.1.1). Catalysed by pyruvate carboxylase subunit A: G5J76_02725; pyruvate carboxylase subunit B: oadA (G5J76_02720).
(4) Oxaloacetate <=> (S)-Malate. Reaction R00342. No gene is listed for this step.
(5) (S)-Malate <=> Fumarate. Reaction R01082 (G5J76_20450, G5J76_11470, G5J76_22695), as in step 7 of module M00982.
(6) Fumarate <=> Succinate. Reaction R02164 (G5J76_11115, G5J76_11120, sdhC, sdhD), as in step 6 of module M00982.
(7) Succinate <=> Succinyl-CoA. ATP + Succinate + CoA <=> ADP + Orthophosphate + Succinyl-CoA (R00405, EC 6.2.1.5). Catalysed by succinyl-CoA synthetase alpha subunit: sucD (G5J76_11145); succinyl-CoA synthetase beta subunit: sucC (G5J76_11140).
(8) Succinyl-CoA <=> 2-Oxoglutarate. Reaction R01197. No gene is listed for this step.
(9) 2-Oxoglutarate <=> Isocitrate. Isocitrate + NADP+ <=> 2-Oxoglutarate + CO2 + NADPH + H+ (R00267, EC 1.1.1.42). Catalysed by isocitrate dehydrogenase: G5J76_11350, icd (G5J76_11355).
(10) Isocitrate <=> cis-Aconitate. Isocitrate <=> cis-Aconitate + H2O (R01900, EC 4.2.1.3). Catalysed by aconitate hydratase 2 / 2-methylisocitrate dehydratase: acnB; aconitate hydratase A / 2-methylisocitrate dehydratase: acnA.
(11) cis-Aconitate <=> Citrate. Citrate <=> cis-Aconitate + H2O (R01325, EC 4.2.1.3). Catalysed by aconitate hydratase 2 / 2-methylisocitrate dehydratase: acnB; aconitate hydratase A / 2-methylisocitrate dehydratase: acnA.
(12) Citrate <=> (3S)-Citryl-CoA. Reaction R01322. No gene is listed for this step.
(13) (3S)-Citryl-CoA <=> Oxaloacetate + Acetyl-CoA. Reaction R00354. No gene is listed for this step.

Catechol meta-cleavage, catechol => acetyl-CoA / 4-methylcatechol => propanoyl-CoA (module M00569, partly present)
(1) Catechol <=> 2-Hydroxymuconate semialdehyde. Reaction R00816. No gene is listed for this step.
(2) 2-Hydroxymuconate semialdehyde <=> 2-Hydroxymuconate. Reaction R02762. No gene is listed for this step.
(3) 2-Hydroxymuconate <=> gamma-Oxalocrotonate (R03966, EC 5.3.2.6). Catalysed by 4-oxalocrotonate tautomerase: G5J76_15440.
(4) gamma-Oxalocrotonate <=> 2-Hydroxy-2,4-pentadienoate. Reaction R02602. No gene is listed for this step.
(5) 2-Hydroxy-2,4-pentadienoate <=> 4-Hydroxy-2-oxopentanoate. Reaction R02601 (mhpD, G5J76_13490), as in step 7 of module M00545.
(6) 4-Hydroxy-2-oxopentanoate <=> Pyruvate + Acetaldehyde. Reaction R00750 (dmpG), as in step 8 of module M00545.
(7) Acetaldehyde <=> Acetyl-CoA. Reaction R00228 (G5J76_17855, G5J76_13485), as in step 9 of module M00545.
(8) New starting compound: 4-Methylcatechol <=> 2-Hydroxy-5-methyl-cis,cis-muconic semialdehyde. Reaction R05295. No gene is listed for this step.
(9) 2-Hydroxy-5-methyl-cis,cis-muconic semialdehyde <=> 2-Hydroxy-5-methyl-cis,cis-muconate. Reaction R05353. No gene is listed for this step.
(10) 2-Hydroxy-5-methyl-cis,cis-muconate <=> 2-Oxo-5-methyl-cis-muconate (R05389, EC 5.3.2.6). Catalysed by 4-oxalocrotonate tautomerase: G5J76_15440.
(11) 2-Oxo-5-methyl-cis-muconate <=> 2-Hydroxy-cis-hex-2,4-dienoate. Reaction R05374. No gene is listed for this step.
(12) 2-Hydroxy-cis-hex-2,4-dienoate <=> 4-Hydroxy-2-oxohexanoic acid. 2-Hydroxy-cis-hex-2,4-dienoate + H2O <=> 4-Hydroxy-2-oxohexanoic acid (R05864, EC 4.2.1.132). Catalysed by 2-oxopent-4-enoate/cis-2-oxohex-4-enoate hydratase: G5J76_13490.
(13) 4-Hydroxy-2-oxohexanoic acid <=> Pyruvate + Propanal. Propanal + Pyruvate <=> 4-Hydroxy-2-oxohexanoic acid (R05298, EC 4.1.3.43). Catalysed by 4-hydroxy-2-oxovalerate/4-hydroxy-2-oxohexanoate aldolase: dmpG.
(14) Propanal <=> Propanoyl-CoA. Propanal + NAD+ + CoA <=> Propanoyl-CoA + NADH + H+ (R09097, EC 1.2.1.87). Catalysed by acetaldehyde/propanal dehydrogenase: G5J76_13485.

Galacturonate degradation, bacteria, galacturonate => pyruvate + glyceraldehyde-3P (module M00631, partly present)
(1) D-Galacturonate <=> D-Tagaturonate. Reaction R01983. No gene is listed for this step.
(2) D-Tagaturonate <=> D-Altronate. D-Altronate + NAD+ <=> D-Tagaturonate + NADH + H+ (R02555, EC 1.1.1.58). Catalysed by tagaturonate reductase: G5J76_14215.
(3) D-Altronate <=> 2-Dehydro-3-deoxy-D-gluconate. Reaction R01540. No gene is listed for this step.
(4) 2-Dehydro-3-deoxy-D-gluconate <=> 2-Dehydro-3-deoxy-6-phospho-D-gluconate. ATP + 2-Dehydro-3-deoxy-D-gluconate <=> ADP + 2-Dehydro-3-deoxy-6-phospho-D-gluconate (R01541, EC 2.7.1.45). Catalysed by 2-dehydro-3-deoxygluconokinase: G5J76_07190, G5J76_14225.
(5) 2-Dehydro-3-deoxy-6-phospho-D-gluconate <=> Pyruvate + D-Glyceraldehyde 3-phosphate. Reaction R05605 (G5J76_21130), as in step 4 of module M00008.

Dimethylsulfoniopropionate (DMSP) degradation, demethylation pathway, DMSP => methanethiol (module M00990, partly present)
(1) S,S-Dimethyl-beta-propiothetin <=> 3-(Methylthio)propanoate. Reaction R10333. No gene is listed for this step.
(2) 3-(Methylthio)propanoate <=> 3-(Methylthio)propanoyl-CoA. ATP + 3-(Methylthio)propanoate + CoA <=> AMP + Diphosphate + 3-(Methylthio)propanoyl-CoA (R10820, EC 6.2.1.44). Catalysed by 3-(methylthio)propionyl---CoA ligase: G5J76_15545.
(3) 3-(Methylthio)propanoyl-CoA <=> 3-(Methylthio)acryloyl-CoA. 3-(Methylthio)propanoyl-CoA + Acceptor <=> 3-(Methylthio)acryloyl-CoA + Reduced acceptor (R11130, EC 1.3.99.41). Catalysed by 3-(methylsulfanyl)propanoyl-CoA dehydrogenase: G5J76_04995, G5J76_05000, G5J76_15550.
(4) 3-(Methylthio)acryloyl-CoA <=> Methanethiol + Acetaldehyde. Reaction R10936. No gene is listed for this step.

Further reactions
- Acetyl-CoA <=> Malonyl-CoA. ATP + Acetyl-CoA + HCO3- <=> ADP + Orthophosphate + Malonyl-CoA (R00742, EC 6.4.1.2). Catalysed by acetyl-CoA carboxylase, biotin carboxylase subunit: accC (G5J76_00330); acetyl-CoA carboxylase carboxyl transferase subunit alpha: G5J76_21575; acetyl-CoA carboxylase carboxyl transferase subunit beta: G5J76_12840; acetyl-CoA carboxylase biotin carboxyl carrier protein: G5J76_00325.
- 3-Hydroxypropionyl-CoA <=> Propenoyl-CoA. 3-Hydroxypropionyl-CoA <=> Propenoyl-CoA + H2O (R03045, EC 4.2.1.17). Catalysed by enoyl-CoA hydratase: G5J76_13550, G5J76_13630; 3-hydroxyacyl-CoA dehydrogenase / enoyl-CoA hydratase / 3-hydroxybutyryl-CoA epimerase / enoyl-CoA isomerase: fadB.
- (R)-3-Hydroxybutanoyl-CoA <=> Crotonoyl-CoA. (R)-3-Hydroxybutanoyl-CoA <=> Crotonoyl-CoA + H2O (R03027, EC 4.2.1.55). Catalysed by 3-hydroxybutyryl-CoA dehydratase: G5J76_21110.
- Oxaloacetate + Acetyl-CoA <=> Citrate. Citrate + CoA <=> Acetyl-CoA + H2O + Oxaloacetate (R00351, EC 2.3.3.1, 2.3.3.5). Catalysed by citrate synthase: gltA (G5J76_11100); 2-methylcitrate synthase: prpC.
- Isocitrate <=> Oxalosuccinate. Isocitrate + NADP+ <=> Oxalosuccinate + NADPH + H+ (R01899, EC 1.1.1.42). Catalysed by isocitrate dehydrogenase: G5J76_11350, icd.
- Oxalosuccinate <=> 2-Oxoglutarate. Oxalosuccinate <=> 2-Oxoglutarate + CO2 (R00268, EC 1.1.1.42). Catalysed by isocitrate dehydrogenase: G5J76_11350, icd.
- 2-Oxoglutarate <=> L-Glutamate. L-Glutamate + NADP+ + H2O <=> 2-Oxoglutarate + Ammonia + NADPH + H+ (R00248, EC 1.4.1.13, 1.4.1.4). Catalysed by glutamate dehydrogenase (NADP+): gdhA (G5J76_06325); glutamate synthase (NADPH) large chain: gltB (G5J76_01300); glutamate synthase (NADPH) small chain: G5J76_01295.
- L-Lysine <=> D-Lysine (R00460, EC 5.1.1.10). Catalysed by amino-acid racemase: G5J76_16865.
- D-Lysine <=> 6-Amino-2-oxohexanoate (R13034). Catalysed by D-lysine oxidase: G5J76_12915.
- Delta1-Piperideine-2-carboxylate <=> L-Pipecolate. L-Pipecolate + NADP+ <=> Delta1-Piperideine-2-carboxylate + NADPH + H+ (R02203, EC 1.5.1.21). Catalysed by delta1-piperideine-2-carboxylate reductase: G5J76_12940, G5J76_14145.
- L-Pipecolate <=> (S)-2,3,4,5-Tetrahydropyridine-2-carboxylate. (S)-2,3,4,5-Tetrahydropyridine-2-carboxylate <=> L-Pipecolate (R08414). Catalysed by L-pipecolate oxidase: G5J76_00635.
- L-2-Aminoadipate 6-semialdehyde <=> L-2-Aminoadipate (R13037). Catalysed by L-aminoadipate-semialdehyde dehydrogenase: G5J76_00640.
- Glycine <=> L-Serine. 5,10-Methylenetetrahydrofolate + Glycine + H2O <=> Tetrahydrofolate + L-Serine (R00945, EC 2.1.2.1). Catalysed by glycine hydroxymethyltransferase: G5J76_04840, G5J76_06310.
